Citric Acid Cycle in an organism or community that the file does not name
Subsystem of lane122s000537_shovill (franciscozorrilla/soil_auxo), a genome-scale metabolic model of an organism or community that the file does not name. It holds 11 reactions and 14 genes.
The model file names no subsystems; reactions are grouped by the subsystem or pathway that their identifiers have in BiGG, VMH, KEGG or MetaCyc, so a group may be only a fragment of its pathway.

1. Fumarate reductase
   Fumarate + Menaquinol 8 → Menaquinone 8 + Succinate  (cytosol)
   Genes: contig00012_85

2. Succinyl-CoA synthetase (ADP-forming), EC 6.2.1.5
   ATP + Coenzyme A + Succinate ⇌ ADP + Phosphate + Succinyl-CoA  (cytosol)
   Genes: contig00002_421 or (contig00002_420 and contig00002_421)

3. Fumarate reductase, EC 1.3.99.1
   2-Demethylmenaquinol 8 + Fumarate → 2-Demethylmenaquinone 8 + Succinate  (cytosol)

4. Malate dehydrogenase, EC 1.1.1.299, 1.1.1.37
   L-Malate + Nicotinamide adenine dinucleotide ⇌ H+ + Nicotinamide adenine dinucleotide - reduced + Oxaloacetate  (cytosol)
   Genes: contig00001_141 or contig00005_340

5. Citrate synthase, EC 2.3.3.1, 2.3.3.16, 2.3.3.3
   Acetyl-CoA + H2O + Oxaloacetate → Citrate + Coenzyme A + H+  (cytosol)
   Genes: contig00005_342

6. Aconitate hydratase, EC 4.2.1.3
   Citrate ⇌ Isocitrate  (cytosol)
   Genes: contig00011_159

7. Aconitase (half-reaction B, Isocitrate hydro-lyase), EC 4.2.1.3
   Cis-Aconitate + H2O ⇌ Isocitrate  (cytosol)
   Genes: contig00011_159

8. Isocitrate dehydrogenase (NADP), EC 1.1.1.42
   Isocitrate + Nicotinamide adenine dinucleotide phosphate ⇌ 2-Oxoglutarate + CO2 + Nicotinamide adenine dinucleotide phosphate - reduced  (cytosol)
   Genes: contig00005_341

9. 2-Oxogluterate dehydrogenase, EC 1.2.1.52, 1.2.4.2, 1.8.1.4, 2.3.1.61
   2-Oxoglutarate + Coenzyme A + Nicotinamide adenine dinucleotide → CO2 + Nicotinamide adenine dinucleotide - reduced + Succinyl-CoA  (cytosol)
   Genes: contig00001_73 and contig00007_214 and contig00007_215

10. Aconitase (half-reaction A, Citrate hydro-lyase), EC 4.2.1.3
   Citrate ⇌ Cis-Aconitate + H2O  (cytosol)
   Genes: contig00011_159

11. Succinate dehydrogenase, EC 1.3.5.1
   Flavin adenine dinucleotide reduced + Fumarate → Flavin adenine dinucleotide oxidized + Succinate  (cytosol)
   Genes: contig00009_150 and contig00009_151 and contig00009_152

Genes: contig00011_159, contig00001_73, contig00007_214, contig00007_215, contig00005_342, contig00012_85, contig00005_341, contig00001_141, contig00005_340, contig00009_150, contig00009_151, contig00009_152, contig00002_421, contig00002_420